Lactobacillus amylovorus DSM 16698 (Tjmoutinho/Lactobacillus): Pentose phosphate pathway
Organism: Lactobacillus amylovorus subsp. animalium DSM 16698
14 reactions and 13 genes.
The model file names no subsystems; reactions are grouped by the subsystem or pathway that their identifiers have in BiGG, VMH, KEGG or MetaCyc, so a group may be only a fragment of its pathway.

1. ATP:D-ribose 5-phosphotransferase, EC 2.7.1.15
   ATP + D-Ribose ⇌ ADP + H+ + ribose-5-phosphate  (cytosol)
   Genes: 695563_._3_._peg_._74

2. ATP:D-ribose-5-phosphate diphosphotransferase, EC 2.7.6.1
   ATP + ribose-5-phosphate ⇌ AMP + H+ + PRPP  (cytosol)
   Genes: 695563_._3_._peg_._392 or 695563_._3_._peg_._717

3. D-Ribose 1,5-phosphomutase, EC 5.4.2.2, 5.4.2.7
   Ribose 1-phosphate ⇌ ribose-5-phosphate  (cytosol)
   Genes: 695563_._3_._peg_._1177

4. ATP:2-dehydro-3-deoxy-D-gluconate 6-phosphotransferase, EC 2.7.1.178, 2.7.1.45
   ATP + 2-keto-3-deoxygluconate ⇌ ADP + H+ + 2-Keto-3-deoxy-6-phosphogluconate  (cytosol)
   Genes: 695563_._3_._peg_._1794

5. ATP:(R)-glycerate 2-phosphotransferase, EC 2.7.1.-, 2.7.1.165, 2.7.1.31
   ATP + Glycerate ⇌ ADP + H+ + 2-Phospho-D-glycerate  (cytosol)
   Genes: 695563_._3_._peg_._1577

6. Deoxyribokinase, EC 2.7.1.15
   ADP + H+ + deoxyribose-5-phosphate ⇌ ATP + Thyminose  (cytosol)
   Genes: 695563_._3_._peg_._74

7. ATP:D-Gluconate 6-phosphotransferase, EC 2.7.1.12
   ATP + GLCN ⇌ ADP + H+ + 6-Phospho-D-gluconate  (cytosol)
   Genes: 695563_._3_._peg_._1397 or 695563_._3_._peg_._1397

8. 6-Phospho-D-gluconate:NADP+ 2-oxidoreductase (decarboxylating), EC 1.1.1.351, 1.1.1.44
   NADP + 6-Phospho-D-gluconate → NADPH + CO2 + D-Ribulose5-phosphate  (cytosol)
   Genes: 695563_._3_._peg_._931

9. D-Ribulose-5-phosphate 3-epimerase, EC 5.1.3.1
   D-Ribulose5-phosphate ⇌ D-Xylulose5-phosphate  (cytosol)
   Genes: 695563_._3_._peg_._1958 or 695563_._3_._peg_._1741

10. D-Xylulose 5-phosphate D-glyceraldehyde-3-phosphate-lyase (adding phosphate; acetyl-phosphate-forming), EC 4.1.2.22, 4.1.2.9
   Phosphate + D-Xylulose5-phosphate → H2O + Glyceraldehyde3-phosphate + Acetylphosphate  (cytosol)
   Genes: 695563_._3_._peg_._67

11. Sedoheptulose-7-phosphate:D-glyceraldehyde-3-phosphate glycolaldehyde transferase, EC 2.2.1.1
   Glyceraldehyde3-phosphate + Sedoheptulose7-phosphate → ribose-5-phosphate + D-Xylulose5-phosphate  (cytosol)

12. D-ribose-5-phosphate aldose-ketose-isomerase, EC 5.3.1.6
   D-Ribulose5-phosphate → ribose-5-phosphate  (cytosol)

13. beta-D-Glucose-6-phosphate:NADP+ 1-oxoreductase, EC 1.1.1.49
   NADP + beta-D-Glucose 6-phosphate ⇌ NADPH + H+ + 6-phospho-D-glucono-1-5-lactone  (cytosol)
   Genes: 695563_._3_._peg_._2060

14. 6-Phospho-D-glucono-1,5-lactone lactonohydrolase, EC 3.1.1.31
   H2O + 6-phospho-D-glucono-1-5-lactone → H+ + 6-Phospho-D-gluconate  (cytosol)
   Genes: 695563_._3_._peg_._19

Genes: 695563_._3_._peg_._74, 695563_._3_._peg_._1794, 695563_._3_._peg_._1958, 695563_._3_._peg_._1741, 695563_._3_._peg_._1577, 695563_._3_._peg_._19, 695563_._3_._peg_._392, 695563_._3_._peg_._717, 695563_._3_._peg_._931, 695563_._3_._peg_._67, 695563_._3_._peg_._1397, 695563_._3_._peg_._2060, 695563_._3_._peg_._1177